Oxidative Phosphorylation in Streptococcus anginosus C238
Subsystem of EMBL GEMs Streptococcus anginosus C238, a genome-scale metabolic model of Streptococcus anginosus C238. It holds 8 reactions and 7 genes.
The model file names no subsystems; reactions are grouped by the subsystem or pathway that their identifiers have in BiGG, VMH, KEGG or MetaCyc, so a group may be only a fragment of its pathway.

- ATP [cytosol] + H2O [cytosol] + Calcium [extracellular space] -> ADP [cytosol] + Calcium [cytosol] + H+ [cytosol] + Phosphate [cytosol]. Calcium transport via ABC system (EC 3.6.3.8), encoded by WP_020999521.1.
- 2.5 H+ [cytosol] + 0.5 O2 [cytosol] + Ubiquinol-8 [cytosol] -> H2O [cytosol] + Ubiquinone-8 [cytosol] + 2.5 H+ [extracellular space]. Cytochrome oxidase bo3 (ubiquinol-8: 2.5 protons), no gene assigned.
- H+ + NADPH + Ubiquinone-8 -> NADP+ + Ubiquinol-8 in the cytosol. NADPH Quinone Reductase (Ubiquinone-8), encoded by WP_004225066.1 or WP_020999582.1.
- H+ + Menaquinone 8 + NADPH -> Menaquinol 8 + NADP+ in the cytosol. NADPH Quinone Reductase (Menaquinone-8), encoded by WP_004225066.1.
- 2-Demethylmenaquinone 8 + H+ + NADPH -> 2-Demethylmenaquinol 8 + NADP+ in the cytosol. NADPH Quinone Reductase (2-Demethylmenaquinone-8), encoded by WP_004225066.1.
- H2O + Pyruvate + Ubiquinone-8 -> Acetate + CO2 + Ubiquinol-8 in the cytosol. Pyruvate oxidase, encoded by WP_003037777.1.
- FADH2 + Ubiquinone-8 -> FAD + Ubiquinol-8 in the cytosol. Succinate dehyrdogenase, no gene assigned.
- H+ + NADPH + Oxidized thioredoxin -> NADP+ + Reduced thioredoxin in the cytosol. Thioredoxin reductase (NADPH) (EC 1.8.1.9), encoded by WP_003036366.1 or WP_003036373.1 or WP_003037832.1.